Pyruvate metabolism in Prevotella ruminicola (strain ATCC 19189 / JCM 8958 / 23)
Subsystem of Path2Models BMID000000141980, a genome-scale metabolic model of Prevotella ruminicola (strain ATCC 19189 / JCM 8958 / 23). It holds 32 reactions and 39 genes.
The model assigns no subsystems; reactions are grouped by the KEGG pathway of their KEGG reaction, so a group may be only a fragment of its pathway. Arrows are two-way because the pipeline did not curate directions.

1. acetyl-CoA:phosphate acetyltransferase (MNXR4502_i), EC 2.3.1.8
   CoA + acetyl phosphate(2-) <-> acetyl-CoA(4-) + phosphate  (intracellular)
   Genes: pta or MetaCyc_GHX6_2188_MONOMER

2. acetyl-CoA:3-methyl-2-oxobutanoate C-acetyltransferase (thioester-hydrolysing, carboxymethyl-forming) (MNXR3135_i), EC 2.3.3.13, 4.1.3.12
   H2O + acetyl-CoA(4-) + 3-methyl-2-oxobutanoate <-> H(+) + CoA + (2S)-2-isopropylmalate(2-)  (intracellular)
   Genes: PRU_RS03715 or MetaCyc_GHX6_705_MONOMER

3. Acetyl-CoA:formate C-acetyltransferase (MNXR4175_i), EC 1.97.1.4, 2.3.1.54
   CoA + pyruvate <-> acetyl-CoA(4-) + formate  (intracellular)
   Genes: pflB or PRU_RS07955 or PRU_RS10555 or MetaCyc_GHX6_1486_MONOMER or MetaCyc_GHX6_1197_MONOMER

4. acetyl adenylate:CoA acetyltransferase (MNXR56276_i), EC 6.2.1.1
   H(+) + AMP + acetyl-CoA(4-) <-> CoA + acetyl AMP  (intracellular)
   Genes: PRU_RS11360

5. ATP:acetate adenylyltransferase (MNXR56306_i), EC 6.2.1.1
   H(+) + acetate + ATP <-> diphosphate(3-) + acetyl AMP  (intracellular)
   Genes: PRU_RS11360

6. ATP:pyruvate,phosphate phosphotransferase (MNXR4389_i), EC 2.7.9.1
   pyruvate + ATP + phosphate <-> H(+) + diphosphate(3-) + AMP + phosphoenolpyruvate  (intracellular)
   Genes: ppdK or MetaCyc_GHX6_1462_MONOMER

7. ATP:pyruvate 2-O-phosphotransferase (MNXR4545_i), EC 2.7.1.40
   pyruvate + ATP <-> H(+) + ADP + phosphoenolpyruvate  (intracellular)
   Genes: pyk or MetaCyc_GHX6_661_MONOMER

8. ATP:oxaloacetate carboxy-lyase (transphosphorylating;phosphoenolpyruvate-forming) (MNXR4383_i), EC 4.1.1.49
   CO(2) + ADP + phosphoenolpyruvate <-> ATP + oxaloacetate  (intracellular)
   Genes: pckA or MetaCyc_GHX6_2207_MONOMER

9. (S)-malate:NAD+ oxidoreductase (MNXR3464_i), EC 1.1.1.299, 1.1.1.37, 1.1.1.38
   H(+) + NADH(2-) + oxaloacetate <-> NAD(+) + (S)-malate  (intracellular)
   Genes: PRU_RS11120

10. (S)-malate hydro-lyase (fumarate-forming) (MNXR2338_i), EC 4.2.1.2
   H2O + fumarate(2-) <-> (S)-malate  (intracellular)
   Genes: PRU_RS00590 or MetaCyc_GHX6_118_MONOMER

11. (S)-malate:NADP+ oxidoreductase (MNXR3468_i), EC 1.1.1.299, 1.1.1.82
   H(+) + oxaloacetate + NADPH <-> NADP(+) + (S)-malate  (intracellular)
   Genes: PRU_RS11120 or MetaCyc_GHX6_2088_MONOMER

12. (S)-Malate:NADP+ oxidoreductase(oxaloacetate-decarboxylating) (MNXR3471_i), EC 1.1.1.38, 1.1.1.39, 1.1.1.40, 4.1.1.3
   CO(2) + pyruvate + NADPH <-> NADP(+) + (S)-malate  (intracellular)
   Genes: MetaCyc_GHX6_2088_MONOMER

13. (S)-malate:NAD+ oxidoreductase (decarboxylating) (MNXR3470_i), EC 1.1.1.38, 1.1.1.39, 1.1.1.40, 4.1.1.3
   NAD(+) + (S)-malate <-> NADH(2-) + CO(2) + pyruvate  (intracellular)
   Genes: MetaCyc_GHX6_2088_MONOMER

14. oxaloacetate carboxy-lyase (pyruvate-forming) (MNXR3932_i), EC 1.1.1.38, 1.1.1.40, 4.1.1.-, 4.1.1.3
   H(+) + oxaloacetate <-> CO(2) + pyruvate  (intracellular)
   Genes: PRU_RS08510 or PRU_RS01255

15. pyruvate:thiamin diphosphate acetaldehydetransferase (decarboxylating) (MNXR59103_i), EC 1.2.4.1, 2.2.1.6, 4.1.1.1
   H(+) + H(+) + pyruvate + Thiamine diphosphate <-> CO(2) + 2-Hydroxyethyl-ThPP  (intracellular)
   Genes: ilvN or ilvB or PRU_RS10555

16. R03270 (MNXR59470_i), EC 1.2.4.1
   H(+) + [Dihydrolipoyllysine-residue acetyltransferase] S-acetyldihydrolipoyllysine + Thiamine diphosphate <-> 2-Hydroxyethyl-ThPP + Enzyme N6-(lipoyl)lysine  (intracellular)
   Genes: PRU_RS10555

17. enzyme N6-(dihydrolipoyl)lysine:NAD+ oxidoreductase (MNXR60456_i), EC 1.8.1.4
   H(+) + NADH(2-) + Enzyme N6-(lipoyl)lysine <-> dihydrolipoylprotein + NAD(+)  (intracellular)
   Genes: PRU_RS10555 or PRU_RS05985 or PRU_RS05995 or PRU_RS06000 or PRU_RS11690 or PRU_RS11695

18. acetyl-CoA:enzyme N6-(dihydrolipoyl)lysine S-acetyltransferase (MNXR15075_i), EC 2.3.1.12
   dihydrolipoylprotein + acetyl-CoA(4-) <-> CoA + [Dihydrolipoyllysine-residue acetyltransferase] S-acetyldihydrolipoyllysine  (intracellular)
   Genes: PRU_RS10555

19. acetaldehyde:NAD+ oxidoreductase (CoA-acetylating) (MNXR353_i), EC 1.2.1.10
   H(+) + NADH(2-) + acetyl-CoA(4-) <-> CoA + acetaldehyde + NAD(+)  (intracellular)

20. (S)-Lactate:NAD+ oxidoreductase (MNXR3215_i), EC 1.1.1.27
   H(+) + NADH(2-) + pyruvate <-> (S)-lactate + NAD(+)  (intracellular)
   Genes: MetaCyc_GHX6_2088_MONOMER

21. (R)-Lactate:NAD+ oxidoreductase (MNXR3212_i), EC 1.1.1.28
   H(+) + NADH(2-) + pyruvate <-> (R)-lactate + NAD(+)  (intracellular)
   Genes: MetaCyc_GHX6_666_MONOMER

22. pyruvate:ferredoxin 2-oxidoreductase (CoA-acetylating) (MNXR56605_i), EC 1.2.7.-, 1.2.7.1
   H(+) + CO(2) + reduced ferredoxin + acetyl-CoA(4-) <-> CoA + oxidized ferredoxin + pyruvate  (intracellular)
   Genes: pflB or PRU_RS07955 or PRU_RS10555 or nifJ or MetaCyc_GHX6_1189_MONOMER

23. Pyruvate:carbon-dioxide ligase (ADP-forming) (MNXR4112_i), EC 6.4.1.1
   pyruvate + ATP + bicarbonate <-> H(+) + oxaloacetate + ADP + phosphate  (intracellular)
   Genes: PRU_RS01255 or PRU_RS08510 or MetaCyc_GHX6_248_MONOMER

24. phosphate:oxaloacetate carboxy-lyase (adding phosphate;phosphoenolpyruvate-forming) (MNXR4381_i), EC 4.1.1.31
   H(+) + oxaloacetate + phosphate <-> CO(2) + H2O + phosphoenolpyruvate  (intracellular)
   Genes: pckA

25. GTP:oxaloacetate carboxy-lyase (adding GTP;phosphoenolpyruvate-forming) (MNXR55831_i), EC 4.1.1.32
   H(+) + oxaloacetate + GTP <-> CO(2) + GDP(2-) + phosphoenolpyruvate  (intracellular)
   Genes: pckA

26. ITP:oxaloacetate carboxy-lyase (adding ITP; phosphoenolpyruvate-forming) (MNXR57656_i), EC 4.1.1.32, 4.1.1.49
   H(+) + CO(2) + phosphoenolpyruvate + IDP <-> ITP(3-) + oxaloacetate  (intracellular)
   Genes: pckA

27. NTP:pyruvate O2-phosphotransferase (MNXR15015_i), EC 2.7.1.40
   pyruvate + ribonucleoside triphosphate <-> ribonucleoside diphosphate + phosphoenolpyruvate  (intracellular)
   Genes: pyk

28. ATP:pyruvate,water phosphotransferase (MNXR4414_i), EC 2.7.9.2
   H2O + pyruvate + ATP <-> 2 H(+) + AMP + phosphoenolpyruvate + phosphate  (intracellular)
   Genes: pyk or MetaCyc_GHX6_1462_MONOMER

29. diphosphate:acetate phosphotransferase (MNXR8294_i), EC 2.7.2.12
   acetyl phosphate(2-) + phosphate <-> diphosphate(3-) + acetate  (intracellular)
   Genes: PRU_RS11650

30. ATP:acetate phosphotransferase (MNXR390_i), EC 2.7.2.1, 2.7.2.15
   acetyl phosphate(2-) + ADP <-> acetate + ATP  (intracellular)
   Genes: PRU_RS11650 or MetaCyc_GHX6_2187_MONOMER

31. Acetate:CoA ligase (ADP-forming) (MNXR9724_i), EC 6.2.1.13
   CoA + acetate + ATP <-> acetyl-CoA(4-) + ADP + phosphate  (intracellular)
   Genes: PRU_RS11360 or MetaCyc_GHX6_152_MONOMER

32. Succinate:ubiquinone oxidoreductase (MNXR35686_i), EC 1.3.5.1
   succinate(2-) + Ubiquinone <-> Ubiquinol + fumarate(2-)  (intracellular)
   Genes: PRU_RS12500 or PRU_RS12505 or PRU_RS12510